Starch and sucrose metabolism in Geobacter lovleyi (strain ATCC BAA-1151 / DSM 17278 / SZ)
Subsystem of Path2Models BMID000000140747, a genome-scale metabolic model of Geobacter lovleyi (strain ATCC BAA-1151 / DSM 17278 / SZ). It holds 17 reactions and 24 genes.
The model assigns no subsystems; reactions are grouped by the KEGG pathway of their KEGG reaction, so a group may be only a fragment of its pathway. Arrows are two-way because the pipeline did not curate directions.

1. alpha-D-Glucose 6-phosphate ketol-isomerase (MNXR35757_i), EC 5.3.1.9
   beta-D-fructofuranose 6-phosphate(2-) <-> alpha-D-glucose 6-phosphate(2-)  (intracellular)
   Genes: Glov_2020 or MetaCyc_GH32_2053_MONOMER

2. alpha-D-Glucose 1-phosphate 1,6-phosphomutase (MNXR34277_i), EC 5.4.2.10, 5.4.2.2, 5.4.2.5, 5.4.2.6, 5.4.2.8
   alpha-D-glucose 6-phosphate(2-) <-> alpha-D-glucose 1-phosphate(2-)  (intracellular)
   Genes: Glov_1605 or MetaCyc_GH32_1624_MONOMER or MetaCyc_GH32_3372_MONOMER

3. UTP:alpha-D-glucose-1-phosphate uridylyltransferase (MNXR37123_i), EC 2.7.7.9
   H(+) + diphosphate(3-) + UDP-D-glucose(2-) <-> H(+) + UTP (3-) + alpha-D-glucose 1-phosphate(2-)  (intracellular)
   Genes: Glov_0507 or MetaCyc_GH32_509_MONOMER

4. CTP:alpha-D-glucose-1-phosphate cytidylyltransferase (MNXR33817_i), EC 2.7.7.33
   H(+) + diphosphate(3-) + CDP-D-glucose(2-) <-> H(+) + CTP(3-) + alpha-D-glucose 1-phosphate(2-)  (intracellular)
   Genes: Glov_0782 or MetaCyc_GH32_791_MONOMER

5. ATP:alpha-D-glucose-1-phosphate adenylyltransferase (MNXR33815_i), EC 2.7.7.27
   H(+) + ATP + alpha-D-glucose 1-phosphate(2-) <-> diphosphate(3-) + ADP-D-glucose  (intracellular)
   Genes: Glov_1543 or MetaCyc_GH32_1562_MONOMER

6. ADP-glucose:1,4-alpha-D-glucan 4-alpha-D-glucosyltransferase (MNXR59368_i), EC 2.4.1.21
   linear maltodextrin + ADP <-> ADP-D-glucose + linear maltodextrin  (intracellular)
   Genes: Glov_0388

7. 1,4-alpha-D-Glucan:orthophosphate alpha-D-glucosyltransferase (MNXR59323_i), EC 2.4.1.1
   linear maltodextrin + alpha-D-glucose 1-phosphate(2-) <-> starch + phosphate  (intracellular)
   Genes: Glov_2508 or Glov_3322

8. 1,4-alpha-D-Glucan glucanohydrolase (MNXR14946_i), EC 3.2.1.1
   starch <-> starch + H2O  (intracellular)
   Genes: Glov_3095

9. 1,4-alpha-D-Glucan:1,4-alpha-D-glucan 4-alpha-D-glycosyltransferase (MNXR59801_i), EC 2.4.1.25
   maltose <-> D-glucopyranose + linear maltodextrin  (intracellular)
   Genes: Glov_2041

10. ATP:alpha-D-glucose 6-phosphotransferase (MNXR14890_i), EC 2.7.1.1, 2.7.1.2
   H(+) + alpha-D-glucose 6-phosphate(2-) + ADP <-> ATP + alpha-D-glucose  (intracellular)
   Genes: Glov_1263

11. maltose glucohydrolase (MNXR14508_i), EC 3.2.1.20
   maltose + H2O <-> 2 alpha-D-glucose  (intracellular)
   Genes: Glov_2041

12. alpha-D-Glucose 6-phosphate phosphohydrolase (MNXR14892_i), EC 3.1.3.9
   H2O + alpha-D-glucose 6-phosphate(2-) <-> phosphate + alpha-D-glucose  (intracellular)
   Genes: Glov_1263

13. UDPglucose:D-glucose-6-phosphate 1-alpha-D-glucosyltransferase (MNXR59394_i), EC 2.4.1.15
   H(+) + UDP + alpha,alpha-trehalose 6-phosphate(2-) <-> alpha-D-glucose 6-phosphate(2-) + UDP-D-glucose(2-)  (intracellular)
   Genes: Glov_1811 or MetaCyc_GH32_1837_MONOMER

14. UDP-glucose:NAD+ 6-oxidoreductase (MNXR24865_i), EC 1.1.1.22
   H2O + UDP-D-glucose(2-) + 2 NAD(+) <-> 3 H(+) + 2 NADH(2-) + UDP-alpha-D-glucuronate(3-)  (intracellular)
   Genes: Glov_1142 or MetaCyc_GH32_1154_MONOMER

15. UDP-glucuronate 4-epimerase (MNXR5459_i), EC 5.1.3.6
   UDP-alpha-D-galacturonate <-> UDP-alpha-D-glucuronate(3-)  (intracellular)
   Genes: Glov_0479

16. Trehalose-6-phosphate phosphohydrolase (MNXR5121_i), EC 3.1.3.12
   H2O + alpha,alpha-trehalose 6-phosphate(2-) <-> alpha,alpha-trehalose + phosphate  (intracellular)
   Genes: Glov_1808 or MetaCyc_GH32_1837_MONOMER

17. 1,4-(1,3;1,4)-beta-D-Glucan 4-glucanohydrolase (MNXR35779_i), EC 3.2.1.4, 3.2.1.91
   H2O + Cellulose <-> cellobiose + Cellulose  (intracellular)
   Genes: Glov_1943